iCEL1314 (mxl6w94/C.elegans-longevity-simulation): Sphingolipid metabolism
Organism: Caenorhabditis elegans
22 reactions and 39 genes.
The model file names no subsystems; reactions are grouped by the subsystem or pathway that their identifiers have in BiGG, VMH, KEGG or MetaCyc, so a group may be only a fragment of its pathway.

- R total Coenzyme A + sphingosylphosphorylcholine ⇌ Sphingomyelin + Coenzyme A + H+ in the cytosol. Acyl-CoA:sphingosylphosphorylcholine N-acyltransferase (EC 2.3.1.24), encoded by hyl-1 or hyl-2 or lagr-1. KEGG R02543.
- H2O + Sphingomyelin → Choline phosphate + H+ + ceramide in the cytosol. Sphingomyelin cholinephosphohydrolase (EC 3.1.4.12), encoded by asm-1 or asm-2 or asm-3 or T27F6.6 or R05D11.9. KEGG R02541.
- ceramide + H2O → Sphingosine + R total in the cytosol. N-Acylsphingosine amidohydrolase (EC 3.5.1.23), encoded by W02F12.2 or asah-2 or asah-1. KEGG R01494.
- Sphingosine + ATP → H+ + Sphingosine 1-phosphate + ADP in the cytosol. sphingosine kinase (EC 2.7.1.91), encoded by sphk-1. KEGG R01926.
- Sphingosine 1-phosphate + H2O → Phosphate + Sphingosine in the cytosol. Sphingosine 1-phosphate phosphohydrolase (EC 3.1.3.4), encoded by plpp-1.3 or plpp-1.1 or plpp-1.2. KEGG R06521.
- R total Coenzyme A + Sphingosine ⇌ ceramide + Coenzyme A + H+ in the cytosol. Acyl-CoA:sphingosine N-acyltransferase (EC 2.3.1.24), encoded by hyl-1 or hyl-2 or lagr-1. KEGG R01496.
- ceramide + ATP → Ceramide 1-phosphate + ADP + H+ in the cytosol. ATP:ceramide 1-phosphotransferase (EC 2.7.1.138), encoded by cerk-1. KEGG R01495.
- Ceramide 1-phosphate + H2O → ceramide + Phosphate in the cytosol. Ceramide 1-phosphate phosphohydrolase (EC 3.1.3.4), encoded by plpp-1.3 or plpp-1.1 or plpp-1.2. KEGG R06522.
- ceramide + UDPglucose → glucocerebroside + UDP + H+ in the cytosol. UDP-glucose:N-acylsphingosine D-glucosyltransferase (EC 2.4.1.80), encoded by cgt-1 or cgt-2 or cgt-3. KEGG R01497.
- glucocerebroside + H2O → ceramide + D-Glucose in the cytosol. D-Glucosyl-N-acylsphingosine glucohydrolase (EC 3.2.1.45), encoded by R08F11.1 or hpo-13 or gba-1 or gba-2 or gba-3 or gba-4. KEGG R01498.
- UDPgalactose + ceramide ⇌ H+ + UDP + galactocerebroside in the cytosol. UDP-alpha-D-galactose:N-acylsphingosine D-galactosyltransferase (EC 2.7.1.47), no gene assigned. KEGG R01500.
- galactocerebroside + H2O → ceramide + D-Galactose in the cytosol. D-galactosyl-N-acylsphingosine galactohydrolase (EC 3.2.1.46), encoded by C29E4.10. KEGG R03617.
- ceramide + Phosphatidylcholine → diacylglycerol (phospholipids) + Sphingomyelin in the cytosol. ceramide:phosphatidylcholine cholinephosphotransferase (EC 2.7.8.27), encoded by sms-5 or sms-1 or sms-2 or sms-3. KEGG R08969.
- H2O + galactosyl glucosyl ceramide ⇌ glucocerebroside + D-Galactose in the cytosol. beta-D-Galactosyl-1,4-beta-D-glucosylceramide galactohydrolase (EC 3.2.1.23), encoded by bgal-1 or bgal-2. KEGG R06099.
- L-Serine + Fatty acyl (C17:iso) coa + H+ → 3-Dehydrosphinganine + Coenzyme A + CO2 in the cytosol. Palmitoyl-CoA:L-serine C-palmitoyltransferase (decarboxylating) (EC 2.3.1.50), encoded by sptl-1 or sptl-2 or sptl-3. KEGG R01281.
- Nicotinamide adenine dinucleotide phosphate - reduced + 3-Dehydrosphinganine + H+ → Sphinganine + Nicotinamide adenine dinucleotide phosphate in the cytosol. 3-dehydrosphinganine reductase (EC 1.1.1.102), no gene assigned. KEGG R02978.
- Sphinganine + ATP → Sphinganine 1-phosphate + ADP + H+ in the cytosol. sphinganine kinase (EC 2.7.1.91), encoded by sphk-1. KEGG R02976.
- Sphinganine 1-phosphate → Ethanolamine phosphate + 15-methylhexadecanal in the cytosol. Sphinganine-1-phosphate pamlmitaldehyde-lyase (EC 4.1.2.27), encoded by spl-1 or spl-2. KEGG R02464.
- H2O + Sphinganine 1-phosphate → Sphinganine + Phosphate in the cytosol. Sphinganine 1-phosphate phosphohydrolase (EC 3.1.3.4), encoded by plpp-1.3 or plpp-1.1 or plpp-1.2. KEGG R06520.
- R total Coenzyme A + Sphinganine ⇌ Coenzyme A + H+ + dihydroceramide in the cytosol. acyl-CoA:sphingosine N-acyltransferase (EC 2.3.1.24), encoded by hyl-1 or hyl-2 or lagr-1. KEGG R06517.
- H2O + dihydroceramide → Sphinganine + R total in the cytosol. N-acylsphingosine amidohydrolase (EC 3.5.1.23), encoded by W02F12.2. KEGG R06518.
- O2 + Nicotinamide adenine dinucleotide phosphate - reduced + H+ + dihydroceramide → 2 H2O + Nicotinamide adenine dinucleotide phosphate + ceramide in the cytosol. sphingolipid delta-4 desaturase (EC 1.14.-.-), encoded by F33D4.4 or ttm-5. KEGG R06519.